A KEGG organism pathway
Organism: Pseudomonas putida KT2440 (Prokaryotes > Bacteria > other Gammaproteobacteria > Pseudomonas)
Genes are placed on KEGG's reference pathway by orthology. The organism may not use every step.

## Reaction sequence 1 (genes listed for only part of it)
Step 1: Lycopene => gamma-Carotene. Reaction R05341. No gene is listed for this step.
Step 2: gamma-Carotene => beta-Carotene. Reaction R03824. No gene is listed for this step.
Step 3: beta-Carotene => beta-Cryptoxanthin. beta-Carotene + 2 Reduced ferredoxin + H+ + Oxygen <=> beta-Cryptoxanthin + 2 Oxidized ferredoxin + H2O (R07558, EC 1.14.15.24). Catalysed by beta-carotene 3-hydroxylase: crtZ (PP_3246).
Step 4: beta-Cryptoxanthin => Zeaxanthin. beta-Cryptoxanthin + 2 Reduced ferredoxin + H+ + Oxygen <=> Zeaxanthin + 2 Oxidized ferredoxin + H2O (R07559, EC 1.14.15.24). Catalysed by beta-carotene 3-hydroxylase: crtZ.

## Further reactions
- alpha-Carotene => Zeinoxanthin. alpha-Carotene + 2 Reduced ferredoxin + H+ + Oxygen <=> Zeinoxanthin + 2 Oxidized ferredoxin + H2O (R07530, EC 1.14.15.24). Catalysed by beta-carotene 3-hydroxylase: crtZ.
- Canthaxanthin => Phoenicoxanthin. Canthaxanthin + 2 Reduced ferredoxin + H+ + Oxygen <=> Phoenicoxanthin + 2 Oxidized ferredoxin + H2O (R07568, EC 1.14.15.24). Catalysed by beta-carotene 3-hydroxylase: crtZ.
- Phoenicoxanthin => Astaxanthin. Phoenicoxanthin + 2 Reduced ferredoxin + H+ + Oxygen <=> Astaxanthin + 2 Oxidized ferredoxin + H2O (R07572, EC 1.14.15.24). Catalysed by beta-carotene 3-hydroxylase: crtZ.
- alpha-Cryptoxanthin => Lutein. alpha-Cryptoxanthin + 2 Reduced ferredoxin + H+ + Oxygen <=> Lutein + 2 Oxidized ferredoxin + H2O (R07851, EC 1.14.15.24). Catalysed by beta-carotene 3-hydroxylase: crtZ.
- Echinenone => 3'-Hydroxyechinenone. Echinenone + 2 Reduced ferredoxin + H+ + Oxygen <=> 3'-Hydroxyechinenone + 2 Oxidized ferredoxin + H2O (R07561, EC 1.14.15.24). Catalysed by beta-carotene 3-hydroxylase: crtZ.
- 3'-Hydroxyechinenone => Adonixanthin. 3'-Hydroxyechinenone + 2 Reduced ferredoxin + H+ + Oxygen <=> Adonixanthin + 2 Oxidized ferredoxin + H2O (R07569, EC 1.14.15.24). Catalysed by beta-carotene 3-hydroxylase: crtZ.
- Echinenone => 3-Hydroxyechinenone. Echinenone + 2 Reduced ferredoxin + H+ + Oxygen <=> 3-Hydroxyechinenone + 2 Oxidized ferredoxin + H2O (R07562, EC 1.14.15.24). Catalysed by beta-carotene 3-hydroxylase: crtZ.
- 3-Hydroxyechinenone => Adonixanthin. 3-Hydroxyechinenone + 2 Reduced ferredoxin + H+ + Oxygen <=> Adonixanthin + 2 Oxidized ferredoxin + H2O (R07570, EC 1.14.15.24). Catalysed by beta-carotene 3-hydroxylase: crtZ.

The pathway described above: Carotenoid biosynthesis - Pseudomonas putida KT2440
KEGG pathway ppu00906
Class: Metabolism > Metabolism of terpenoids and polyketides
